Alternate Carbon Metabolism in an organism or community that the file does not name
Subsystem of model_Formicicum_BIT2 (pg42876/Formicicum_project), a genome-scale metabolic model of an organism or community that the file does not name. It holds 71 reactions and 54 genes.
The model file names no subsystems; reactions are grouped by the subsystem or pathway that their identifiers have in BiGG, VMH, KEGG or MetaCyc, so a group may be only a fragment of its pathway.

- ATP + Deoxyribose → H+ + 2-Deoxy-D-ribose 5-phosphate + ADP in the cytosol. atp_c + drib_c → 2dr5p_c + adp_c + h_c (EC 2.7.1.15), encoded by EKF87076 or EKF85090.
- 2-Deoxy-D-ribose 5-phosphate → Acetaldehyde + Glyceraldehyde 3-phosphate in the cytosol. 2dr5p_c → acald_c + g3p_c (EC 4.1.2.4), encoded by EKF84852.
- 2 Acetaldehyde → R Acetoin in the cytosol. 2.0 acald_c → actn__R_c, encoded by EKF86952 or EKF85418.
- Acetaldehyde + Nicotinamide adenine dinucleotide + H2O ⇌ 2 H+ + Acetate + Nicotinamide adenine dinucleotide - reduced in the cytosol. acald_c + h2o_c + nad_c ⇌ ac_c + 2.0 h_c + nadh_c (EC 1.2.1.5, 1.2.1.3), encoded by EKF85795.
- Acetaldehyde + Nicotinamide adenine dinucleotide + H2O → 2 H+ + Acetate + Nicotinamide adenine dinucleotide - reduced in the cytosol. acald_c + h2o_c + nad_c → ac_c + 2.0 h_c + nadh_c (EC 1.2.1.5, 1.2.1.3), encoded by EKF85795.
- Nicotinamide adenine dinucleotide phosphate + Acetaldehyde + H2O → 2 H+ + Acetate + Nicotinamide adenine dinucleotide phosphate - reduced in the cytosol. acald_c + h2o_c + nadp_c → ac_c + 2.0 h_c + nadph_c (EC 1.2.1.5, 1.2.1.4), encoded by EKF85795 or EKF86263 or EKF85656.
- L-Glutamate + Glyoxylate ⇌ 2-Oxoglutarate + Glycine in the cytosol. glu__L_c + glx_c ⇌ akg_c + gly_c (EC 2.6.1.4, 2.6.1.44), encoded by EKF85421.
- L-Fuculose 1-phosphate ⇌ L-Lactaldehyde + Dihydroxyacetone phosphate in the cytosol. fc1p_c ⇌ dhap_c + lald__L_c (EC 4.1.2.17), encoded by EKF86916.
- H2O + Dihydroxyacetone phosphate → Dihydroxyacetone + Phosphate in the cytosol. dhap_c + h2o_c → dha_c + pi_c (EC 3.1.3.2, 3.1.3.1), encoded by EKF84660.
- Nicotinamide adenine dinucleotide + H2O + L-Lactaldehyde ⇌ 2 H+ + Nicotinamide adenine dinucleotide - reduced + L-Lactate in the cytosol. h2o_c + lald__L_c + nad_c ⇌ 2.0 h_c + lac__L_c + nadh_c (EC 1.2.1.22), encoded by EKF85795.
- Nicotinamide adenine dinucleotide + H2O + L-Lactaldehyde → 2 H+ + Nicotinamide adenine dinucleotide - reduced + L-Lactate in the cytosol. h2o_c + lald__L_c + nad_c → 2.0 h_c + lac__L_c + nadh_c (EC 1.2.1.22), encoded by EKF85795.
- H+ + Nicotinamide adenine dinucleotide - reduced + L-Lactaldehyde ⇌ (S)-Propane-1,2-diol + Nicotinamide adenine dinucleotide in the cytosol. h_c + lald__L_c + nadh_c ⇌ 12ppd__S_c + nad_c (EC 1.1.1.77), encoded by EKF85656.
- (S)-Propane-1,2-diol [extracellular space] ⇌ (S)-Propane-1,2-diol [cytosol]. 12ppd__S_e ⇌ 12ppd__S_c, encoded by EKF85455.
- L-Ribulose 5-phosphate ⇌ D-Xylulose 5-phosphate in the cytosol. ru5p__L_c ⇌ xu5p__D_c (EC 5.1.3.4), encoded by EKF86916.
- H2O + Phenylhydantoin → Phenylureidoacetic acid in the cytosol. h2o_c + 5phdt_c → 5phua_c, encoded by EKF84631.
- Nicotinamide adenine dinucleotide phosphate + Myo-Inositol ⇌ H+ + Nicotinamide adenine dinucleotide phosphate - reduced + 2-Inosose in the cytosol. inost_c + nadp_c ⇌ h_c + nadph_c + 2ins_c, encoded by EKF86340.
- 2-Oxobutanoate + Coenzyme A + Ferredoxin (oxidized form 4:2) ⇌ H+ + Propanoyl-CoA + CO2 + Ferredoxin (reduced form 4:2) in the cytosol. 2obut_c + coa_c + fdxo_42_c ⇌ co2_c + h_c + ppcoa_c + fdxr_42_c, encoded by EKF84692 and EKF86101 and EKF86142 and EKF85847 and EKF86140 and EKF85845 and EKF86139 and EKF86104.
- Coenzyme A + 3-Methyl-2-oxobutanoate + Ferredoxin (oxidized form 4:2) ⇌ H+ + CO2 + Isobutyryl-CoA + Ferredoxin (reduced form 4:2) in the cytosol. 3mob_c + coa_c + fdxo_42_c ⇌ co2_c + h_c + ibcoa_c + fdxr_42_c, encoded by EKF84692 and EKF86101 and EKF86142 and EKF85847 and EKF86140 and EKF85845 and EKF86139 and EKF86104.
- Coenzyme A + Ferredoxin (oxidized form 4:2) + 4-Methyl-2-oxopentanoate ⇌ H+ + CO2 + Isovaleryl-CoA + Ferredoxin (reduced form 4:2) in the cytosol. 4mop_c + coa_c + fdxo_42_c ⇌ co2_c + h_c + ivcoa_c + fdxr_42_c, encoded by EKF84692 and EKF86101 and EKF86142 and EKF85847 and EKF86140 and EKF85845 and EKF86139 and EKF86104.
- (S)-3-Methyl-2-oxopentanoate + Coenzyme A + Ferredoxin (oxidized form 4:2) ⇌ H+ + 2-Methylbutanoyl-CoA + CO2 + Ferredoxin (reduced form 4:2) in the cytosol. 3mop_c + coa_c + fdxo_42_c ⇌ co2_c + h_c + 2mbcoa_c + fdxr_42_c, encoded by EKF84692 and EKF86101 and EKF86142 and EKF85847 and EKF86140 and EKF85845 and EKF86139 and EKF86104.
- 3-Methylbutanoic acid + Succinyl-CoA ⇌ Isovaleryl-CoA + Succinate in the cytosol. succoa_c + 3mb_c ⇌ succ_c + ivcoa_c, encoded by EKF86895.
- Propanoyl-CoA + Succinate → Propionate (n-C3:0) + Succinyl-CoA in the cytosol. ppcoa_c + succ_c → ppa_c + succoa_c (EC 2.8.3.1), encoded by EKF86895.
- Coenzyme A + ATP + Propionate (n-C3:0) → Propanoyl-CoA + Phosphate + ADP in the cytosol. atp_c + coa_c + ppa_c → adp_c + pi_c + ppcoa_c (EC 6.2.1.13), encoded by EKF86941 or EKF84960 or EKF86099 or EKF85417.
- Methylphosphonic acid + ATP → ?-D-ribose-1-methylphosphonate-5-triphosphate + Adenine in the cytosol. atp_c + mepn_c → ade_c + rpntp_c, no gene assigned.
- Nicotinamide adenine dinucleotide + Butanol ⇌ H+ + Butanal + Nicotinamide adenine dinucleotide - reduced in the cytosol. nad_c + btoh_c ⇌ btal_c + h_c + nadh_c (EC 1.1.1, 1.1.1.-), encoded by EKF85656.
- Nicotinamide adenine dinucleotide + Butanal + H2O → 2 H+ + Nicotinamide adenine dinucleotide - reduced + Butyrate (n-C4:0) in the cytosol. btal_c + h2o_c + nad_c → but_c + 2.0 h_c + nadh_c, encoded by EKF85795.
- Hydroxypyruvate + H+ + Nicotinamide adenine dinucleotide - reduced → Nicotinamide adenine dinucleotide + (R)-Glycerate in the cytosol. h_c + hpyr_c + nadh_c → glyc__R_c + nad_c (EC 1.1.1.81, 1.1.1.29, 1.1.1.26), encoded by EKF85456 or EKF85789.
- Nicotinamide adenine dinucleotide + Methanol ⇌ H+ + Nicotinamide adenine dinucleotide - reduced + Formaldehyde in the cytosol. meoh_c + nad_c ⇌ fald_c + h_c + nadh_c (EC 1.1.1.244), encoded by EKF85656.
- Hydroxypyruvate + H+ + Nicotinamide adenine dinucleotide phosphate - reduced → Nicotinamide adenine dinucleotide phosphate + (R)-Glycerate in the cytosol. h_c + hpyr_c + nadph_c → glyc__R_c + nadp_c (EC 1.1.1.79, 1.1.1.81), encoded by EKF85789.
- D-Galactose + ATP → H+ + Alpha-D-Galactose 1-phosphate + ADP in the cytosol. atp_c + gal_c → adp_c + gal1p_c + h_c (EC 2.7.1.6), encoded by EKF85911.
- Chitobiose-6-phosphate + H2O → N-Acetyl-D-glucosamine 6-phosphate + N-Acetyl-D-glucosamine in the cytosol. h2o_c + chit6p_c ⇌ acgam_c + acgam6p_c, encoded by EKF86109. Closed in the default model.
- Nicotinamide adenine dinucleotide + (-)-Ureidoglycolate → H+ + Nicotinamide adenine dinucleotide - reduced + Oxalureate in the cytosol. nad_c + urdglyc_c → h_c + nadh_c + oxur_c (EC 1.1.1.154, 1.1.1.350), encoded by EKF85313.
- 2-Deoxy-D-gluconate + Nicotinamide adenine dinucleotide → H+ + Nicotinamide adenine dinucleotide - reduced + 3-Dehydro-2-deoxy-D-gluconate in the cytosol. nad_c + 2dglcn_c → h_c + nadh_c + 3ddgc_c (EC 1.1.1.125), encoded by EKF86263.
- Nicotinamide adenine dinucleotide + Cholate c → H+ + Nicotinamide adenine dinucleotide - reduced + 3?,12?-dihydroxy-7-oxo-5?-cholan-24-oate in the cytosol. nad_c + cholate_c → h_c + nadh_c + dhcholn_c, encoded by EKF86263.
- 2-hydroxycyclohepta-1,4,6-triene-1-carboxyl-CoA + H2O → Coenzyme A + 2-hydroxycyclohepta-1,4,6-triene-1-carboxylate in the cytosol. h2o_c + 2hptcoa_c → coa_c + 2hptcl_c, encoded by EKF85226.
- H+ + Nicotinamide adenine dinucleotide phosphate - reduced + 3-Hydroxypropanal ⇌ Nicotinamide adenine dinucleotide phosphate + 1,3-Propanediol in the cytosol. h_c + nadph_c + 3hppnl_c ⇌ nadp_c + 13ppd_c, encoded by EKF85656.
- Nicotinamide adenine dinucleotide + Phenylacetaldehyde + H2O ⇌ Phenylacetic acid + 2 H+ + Nicotinamide adenine dinucleotide - reduced in the cytosol. h2o_c + nad_c + pacald_c ⇌ 2.0 h_c + nadh_c + pac_c (EC 1.2.1.5, 1.2.1.39), encoded by EKF85795.
- Phenylacetic acid + Coenzyme A + ATP → AMP + Diphosphate + Phenylacetyl-CoA in the cytosol. atp_c + coa_c + pac_c → amp_c + phaccoa_c + ppi_c (EC 6.2.1.30), encoded by EKF86372 or EKF86456 or EKF84695.
- Phenylacetyl-CoA + H2O → Phenylacetic acid + H+ + Coenzyme A in the cytosol. h2o_c + phaccoa_c → coa_c + h_c + pac_c, encoded by EKF84809.
- L-tartrate → Oxaloacetate + H2O in the cytosol. tartr__L_c → h2o_c + oaa_c (EC 4.2.1.32), encoded by EKF86002 and EKF85836 and EKF85693.
- H+ + 2,3-Dioxo-L-gulonate + Nicotinamide adenine dinucleotide - reduced → Nicotinamide adenine dinucleotide + 3-Dehydro-L-gulonate in the cytosol. 23doguln_c + h_c + nadh_c → 3dhguln_c + nad_c (EC 1.1.1.130), encoded by EKF85313.
- Alpha-D-Ribose 1-phosphate ⇌ Alpha-D-Ribose 5-phosphate in the cytosol. r1p_c ⇌ r5p_c (EC 5.4.2.7, 5.4.2.2), encoded by EKF86093 or EKF85224.
- Alpha-D-Ribose 5-phosphate + H2O → Phosphate + D-Ribose in the cytosol. h2o_c + r5p_c → pi_c + rib__D_c, encoded by EKF85196.
- ATP + D-Ribose → H+ + Alpha-D-Ribose 5-phosphate + ADP in the cytosol. atp_c + rib__D_c → adp_c + h_c + r5p_c (EC 2.7.1.15), encoded by EKF87076 or EKF85090.
- 3,4-dihydroxyphenylacetyl-CoA + H2O → H+ + Coenzyme A + 3-4-Dihydroxyphenylacetate in the cytosol. h2o_c + 34dphacoa_c → coa_c + h_c + 34dhpha_c, encoded by EKF84809.
- UDPglucose ⇌ UDPgalactose in the cytosol. udpg_c ⇌ udpgal_c (EC 5.1.3.2), encoded by EKF86276 or EKF86027 or EKF86375 or EKF86271 or EKF85114.
- Nicotinamide adenine dinucleotide phosphate + Gamma-glutamyl-gamma-butyraldehyde + H2O ⇌ 2 H+ + Gamma-glutamyl-gamma aminobutyric acid + Nicotinamide adenine dinucleotide phosphate - reduced in the cytosol. ggbutal_c + h2o_c + nadp_c ⇌ gg4abut_c + 2.0 h_c + nadph_c (EC 1.2.1.-), encoded by EKF85795.
- H2O + Glycerol 3-phosphate → Phosphate + Glycerol in the cytosol. glyc3p_c + h2o_c → glyc_c + pi_c (EC 3.1.3.2, 3.1.3.21), encoded by EKF85196.
- Nicotinamide adenine dinucleotide + Glycerol → Dihydroxyacetone + H+ + Nicotinamide adenine dinucleotide - reduced in the cytosol. glyc_c + nad_c → dha_c + h_c + nadh_c (EC 1.1.1.6), encoded by EKF86448.
- D-Glyceraldehyde + H+ + Nicotinamide adenine dinucleotide - reduced ⇌ Nicotinamide adenine dinucleotide + Glycerol in the cytosol. glyald_c + h_c + nadh_c ⇌ glyc_c + nad_c (EC 1.1.1.72, 1.1.1.21), encoded by EKF85795 or EKF85656.
- Nicotinamide adenine dinucleotide + D-Sorbitol 6-phosphate ⇌ D-Fructose 6-phosphate + H+ + Nicotinamide adenine dinucleotide - reduced in the cytosol. nad_c + sbt6p_c ⇌ f6p_c + h_c + nadh_c (EC 1.1.1.140), encoded by EKF86263.
- D-Fructose 6-phosphate + H2O → D-Fructose + Phosphate in the cytosol. f6p_c + h2o_c → fru_c + pi_c, encoded by EKF85196.
- D-Fructose + ATP → D-Fructose 6-phosphate + H+ + ADP in the cytosol. atp_c + fru_c → adp_c + f6p_c + h_c (EC 2.7.1.1, 2.7.1.4), encoded by EKF87076 or EKF85090.
- H2O + Fructoselysine Phosphate ⇌ D-Glucose 6-phosphate + L-Lysine in the cytosol. frulysp_c + h2o_c ⇌ g6p_c + lys__L_c, encoded by EKF84884.
- D-Glucose 1-phosphate ⇌ D-Glucose 6-phosphate in the cytosol. g1p_c ⇌ g6p_c (EC 5.4.2.8, 5.4.2.5, 5.4.2.2), encoded by EKF86093 or EKF85224.
- Oxalyl-CoA + H+ → Formyl-CoA(4-) + CO2 in the cytosol. h_c + oxalcoa_c → co2_c + forcoa_c (EC 4.1.1.8), encoded by EKF86952 or EKF85418.
- 2-Oxobutanoate + Coenzyme A → Propanoyl-CoA + Formate in the cytosol. 2obut_c + coa_c → for_c + ppcoa_c (EC 2.3.1.54), no gene assigned.
- D-Mannose 1-phosphate ⇌ D-Mannose 6-phosphate in the cytosol. man1p_c ⇌ man6p_c (EC 5.4.2.8), encoded by EKF86093 or EKF85224.
- H2O + D-Mannose 6-phosphate → D-Mannose + Phosphate in the cytosol. h2o_c + man6p_c → man_c + pi_c, encoded by EKF85196.
- Nicotinamide adenine dinucleotide phosphate + Propanal + H2O → 2 H+ + Nicotinamide adenine dinucleotide phosphate - reduced + Propionate (n-C3:0) in the cytosol. h2o_c + nadp_c + ppal_c → 2.0 h_c + nadph_c + ppa_c, encoded by EKF85795 or EKF85656.
- Nicotinamide adenine dinucleotide + Phenylacetaldehyde + H2O → Phenylacetic acid + 2 H+ + Nicotinamide adenine dinucleotide - reduced in the cytosol. h2o_c + nad_c + pacald_c → 2.0 h_c + nadh_c + pac_c (EC 1.2.1.5, 1.2.1.39), encoded by EKF85795.
- Nicotinamide adenine dinucleotide + D-Malate → Pyruvate + Nicotinamide adenine dinucleotide - reduced + CO2 in the cytosol. mal__D_c + nad_c → co2_c + nadh_c + pyr_c (EC 1.1.1.83), encoded by EKF85458 or EKF86826.
- 2-dehydro-3-deoxy-D-arabinonate ⇌ Pyruvate + Glycolaldehyde in the cytosol. 2ddara_c ⇌ gcald_c + pyr_c, encoded by EKF84820.
- N-Acetylneuraminate ⇌ Pyruvate + N-Acetyl-D-mannosamine in the cytosol. acnam_c ⇌ acmana_c + pyr_c (EC 4.1.3.3), encoded by EKF84820.
- 2-Dehydro-3-deoxy-D-gluconate + ATP → H+ + 2-Dehydro-3-deoxy-D-gluconate 6-phosphate + ADP in the cytosol. 2ddglcn_c + atp_c → 2ddg6p_c + adp_c + h_c (EC 2.7.1.178, 2.7.1.45), encoded by EKF85090.
- D-Fructose 1-phosphate + H2O → D-Fructose + Phosphate in the cytosol. f1p_c + h2o_c → fru_c + pi_c, encoded by EKF85196.
- Nicotinamide adenine dinucleotide + 3-Hydroxypropanal + H2O → 2 H+ + 3-Hydroxypropanoate + Nicotinamide adenine dinucleotide - reduced in the cytosol. h2o_c + nad_c + 3hppnl_c → 3hpp_c + 2.0 h_c + nadh_c, encoded by EKF85795.
- ATP + 6-deoxy-6-sulphofructose → H+ + ADP + 6-deoxy-6-sulphofructose 1-phosphate in the cytosol. atp_c + sf_c → adp_c + h_c + sfp_c, encoded by EKF85090.
- ATP + L-Glutamate + Putrescine → H+ + Gamma-glutamyl-putrescine + Phosphate + ADP in the cytosol. atp_c + glu__L_c + ptrc_c → adp_c + ggptrc_c + h_c + pi_c (EC 6.3.1.11), encoded by EKF87126.
- Nicotinamide adenine dinucleotide + D-Gluconate ⇌ H+ + 5-Dehydro-D-gluconate + Nicotinamide adenine dinucleotide - reduced in the cytosol. glcn_c + nad_c ⇌ 5dglcn_c + h_c + nadh_c, encoded by EKF86263.
- H+ + Nicotinamide adenine dinucleotide phosphate - reduced + 5-Dehydro-D-gluconate ⇌ Nicotinamide adenine dinucleotide phosphate + D-Gluconate in the cytosol. 5dglcn_c + h_c + nadph_c ⇌ glcn_c + nadp_c (EC 1.1.1.69), encoded by EKF86263.